Methane metabolism in Staphylococcus aureus subsp. aureus N315
Subsystem of 158879.11 (emmamglass/PATHGENN), a genome-scale metabolic model of Staphylococcus aureus subsp. aureus N315. It holds 11 reactions and 11 genes.
The model file names no subsystems; reactions are grouped by the subsystem or pathway that their identifiers have in BiGG, VMH, KEGG or MetaCyc, so a group may be only a fragment of its pathway.
Identifiers like gah:GAH_01669 are KEGG genes, often of other species, which seem to stand in for this genome's matching genes.

1. Methylamine:L-glutamate N-methyltransferase, EC 2.1.1.21
   Methanamine + L-Glutamate <=> N-Methyl-L-glutamate + NH3  (cytosol)
   Genes: gah:GAH_01669

2. rxn07849, EC 1.2.99.5
   Formylmethanofuran + H2O <=> Methanofuran + Formate  (cytosol)
   Genes: mhi:Mhar_0798

3. S-FORMYLGLUTATHIONE-HYDROLASE-RXN, EC 3.1.2.12
   S-Formylglutathione + H2O <=> GSH + Formate + H+  (cytosol)
   Genes: elo:EC042_0392

4. 5,10-methylenetetrahydromethanopterin:glycine hydroxymethyltransferase, EC 2.1.2.-, 2.1.2.1
   H4MPT + L-Serine <=> 5,10-Methylenetetrahydromethanopterin + H2O + Glycine  (cytosol)
   Genes: sau:SA1915

5. (2S)-Lactyl-2-Diphospho-5'-Guanosine:7,8-Didemethyl-8-Hydroxy-5-Deazariboflavin Lactylphosphotransferase, EC 2.7.8.28
   7,8-didemethyl-8-hydroxy-5-deazariboflavin + lactyl-(2)-diphospho-(5')-guanosine => 10-[(2S,3S,4R)-5-{[(1S)-1-carboxylatoethyl phosphonato]oxy}-2,3,4-trihydroxypentyl]-8-hydroxy- 2,4-dioxo-2H,3H,4H,10H-pyrimido[4,5-b]quinolin-3-ide + H+ + GMP  (cytosol)
   Genes: msi:Msm_0974

6. L-glutamate:coenzyme F420-0 ligase (GDP-forming), EC 6.3.2.31
   10-[(2S,3S,4R)-5-{[(1S)-1-carboxylatoethyl phosphonato]oxy}-2,3,4-trihydroxypentyl]-8-hydroxy- 2,4-dioxo-2H,3H,4H,10H-pyrimido[4,5-b]quinolin-3-ide + L-Glutamate + GTP => Coenzyme F420-1 + Phosphate + GDP + H+  (cytosol)
   Genes: sauo:BV401_19200

7. L-glutamate:coenzyme F420-1 ligase (GDP-forming), EC 6.3.2.34
   Coenzyme F420-1 + L-Glutamate + GTP => Coenzyme F420 + Phosphate + GDP + H+  (cytosol)
   Genes: sauo:BV401_19200

8. Fructose-Bisphosphate Aldolase, Putative, EC 4.1.2.13
   Glycerone-phosphate + Glyceraldehyde3-phosphate <=> D-fructose-1,6-bisphosphate  (cytosol)
   Genes: sau:SA1927 or sau:SA2399

9. Fructose-1,6-Bisphosphatase, Putative / D-Fructose-1,6-Bisphosphate 1-Phosphohydrolase, Putative / Fbpase, Putative, EC 3.1.3.11
   H2O + D-fructose-1,6-bisphosphate <=> Phosphate + D-fructose-6-phosphate  (cytosol)
   Genes: sau:SA2304

10. Phosphofructokinase, EC 2.7.1.11
   ATP + D-fructose-6-phosphate <=> ADP + H+ + D-fructose-1,6-bisphosphate  (cytosol)
   Genes: sah:SaurJH1_1789

11. D-Arabino-Hex-3-Ulose-6-Phosphate Isomerase, EC 5.3.1.27
   D-arabino-6-Phospho-hex-3-ulose <=> D-fructose-6-phosphate  (cytosol)
   Genes: sau:SA0529